Histidine metabolism in Bifidobacterium longum (metagenomic species pangenome msp_0166)
Subsystem of Gut microbiome atlas model msp_0166, a genome-scale metabolic model of Bifidobacterium longum (metagenomic species pangenome msp_0166). It holds 15 reactions.
The model file names no subsystems; reactions are grouped by the subsystem or pathway that their identifiers have in BiGG, VMH, KEGG or MetaCyc, so a group may be only a fragment of its pathway.

1. 1-(5-Phospho-D-ribosyl)-ATP:pyrophosphate phosphoribosyl-transferase (rxn00789), EC 2.4.2.17
   ATP + PRPP -> PPi + Phosphoribosyl-ATP  (cytosol)

2. Phosphoribosyl-ATP pyrophosphohydrolase (rxn02834), EC 3.6.1.31
   H2O + Phosphoribosyl-ATP -> PPi + Phosphoribosyl-AMP  (cytosol)

3. 1-(5-phospho-D-ribosyl)-AMP 1,6-hydrolase (rxn02835), EC 3.5.4.19
   H2O + Phosphoribosyl-AMP <-> phosphoribosylformiminoaicar-phosphate  (cytosol)

4. N-(5'-Phospho-D-ribosylformimino)-5-amino-1- (rxn03175), EC 5.3.1.16
   phosphoribosylformiminoaicar-phosphate <-> phosphoribulosylformimino-AICAR-phosphate  (cytosol)

5. Imidazole-glycerol-3-phosphate synthase (rxn03135), EC 2.4.2.-, 4.1.3.-, 4.3.2.10
   L-Glutamine + phosphoribulosylformimino-AICAR-phosphate -> L-Glutamate + H+ + D-erythro-imidazol-glycerol-phosphate + AICAR  (cytosol)

6. N-Formimino-L-glutamate formiminohydrolase (rxn01639), EC 3.5.3.8
   L-Glutamate + Formamide -> H2O + N-Formimino-L-glutamate  (cytosol)

7. 5-Formiminotetrahydrofolate:L-glutamate N-formiminotransferase (rxn01641), EC 2.1.2.5
   L-Glutamate + 5-Formiminotetrahydrofolate <-> Tetrahydrofolate + N-Formimino-L-glutamate  (cytosol)

8. 5-Amino-2-oxopentanoate:2-oxoglutarate aminotransferase (rxn02320), EC 2.6.1.9
   2-Oxoglutarate + L-histidinol-phosphate <-> L-Glutamate + imidazole acetol-phosphate  (cytosol)

9. D-erythro-1-(Imidazol-4-yl)glycerol 3-phosphate hydro-lyase (rxn02473), EC 4.2.1.19
   D-erythro-imidazol-glycerol-phosphate -> H2O + imidazole acetol-phosphate  (cytosol)

10. Nalpha-(beta-alanyl)-L-histidine hydrolase (rxn00865), EC 3.4.13.3, 3.4.13.20
   H2O + Carnosine <-> beta-Alanine + L-Histidine  (cytosol)

11. beta-Alanyl-N(pai)-methyl-L-histidine hydrolase (rxn02353), EC 3.4.13.5, 3.4.13.20
   H2O + Anserine <-> beta-Alanine + 1-Methylhistidine  (cytosol)

12. L-Histidine ammonia-lyase (rxn00867), EC 4.3.1.3
   L-Histidine <-> NH3 + Urocanate  (cytosol)

13. 4-imidazolone-5-propanoate amidohydrolase (rxn01642), EC 3.5.2.7
   H2O + 4-Imidazolone-5-propanoate -> N-Formimino-L-glutamate  (cytosol)

14. L-Histidinol-phosphate phosphohydrolase (rxn02160), EC 3.1.3.15
   H2O + L-histidinol-phosphate -> Phosphate + H+ + L-Histidinol  (cytosol)

15. Imidazole acetaldehyde:NAD+ oxidoreductase (rxn02853), EC 1.2.1.3
   H2O + NAD + Imidazole acetaldehyde -> NADH + 2 H+ + 4-Imidazoleacetate  (cytosol)